A KEGG organism pathway
Organism: Streptomyces kanamyceticus (Prokaryotes > Bacteria > Actinomycetota > Streptomyces)
The steps and any description are KEGG's general ones. This genome's genes are matched to them by orthology.

[Reaction sequence 1]
1) Sulfate => Adenylyl sulfate. ATP + Sulfate <=> Diphosphate + Adenylyl sulfate (R00529, EC 2.7.7.4). Catalysed by sulfate adenylyltransferase subunit 1: CP970_09300; sulfate adenylyltransferase subunit 2: cysD (CP970_09295).
2) Adenylyl sulfate => 3'-Phosphoadenylyl sulfate. ATP + Adenylyl sulfate <=> ADP + 3'-Phosphoadenylyl sulfate (R00509, EC 2.7.1.25). Catalysed by adenylylsulfate kinase: cysC (CP970_09290).
3) 3'-Phosphoadenylyl sulfate => Sulfite. Thioredoxin + 3'-Phosphoadenylyl sulfate <=> Thioredoxin disulfide + Sulfite + Adenosine 3',5'-bisphosphate (R02021, EC 1.8.4.8). Catalysed by phosphoadenosine phosphosulfate reductase: CP970_09285.
4) Sulfite => Hydrogen sulfide. Hydrogen sulfide + 6 Oxidized ferredoxin + 3 H2O <=> Sulfite + 6 Reduced ferredoxin + 6 H+ (R00859, EC 1.8.7.1). Catalysed by sulfite reductase (ferredoxin): CP970_09275.

[Further reactions]
* Hydrogen sulfide => L-Cysteine. O-Acetyl-L-serine + Hydrogen sulfide <=> L-Cysteine + Acetate (R00897, EC 2.5.1.47). Catalysed by cysteine synthase: CP970_38750.

[Other genes on the map]
* CP970_16915: DoxX family protein [K16937; EC 1.8.5.2]
* CP970_21320: DoxX family membrane protein [K16937; EC 1.8.5.2]
* CP970_24610: DoxX family membrane protein [K16937; EC 1.8.5.2]

The pathway described above: Sulfur cycle - Streptomyces kanamyceticus
KEGG pathway ska01320
Class: Pathway map

[Modules complete in this genome]
* Assimilatory sulfate reduction, sulfate => H2S (M00176)
